446.995 (emmamglass/PATHGENN): Taurine and hypotaurine metabolism
Organism: Legionella pneumophila
4 reactions and 6 genes.
The model file names no subsystems; reactions are grouped by the subsystem or pathway that their identifiers have in BiGG, VMH, KEGG or MetaCyc, so a group may be only a fragment of its pathway.
Gene identifiers with a prefix, such as amd:AMED_0106, appear to be sequence matches in KEGG and can belong to other species.

reaction | equation | compartment | EC | gene rule | PMID
(5-L-Glutamyl)-Peptide:Taurine 5-Glutamyltransferase | Taurine + (5-L-Glutamyl)-peptide <=> 5-Glutamyl-taurine + Peptide | cytosol | 2.3.2.2 | amd:AMED_0106 or lpc:LPC_2751 | -
Taurine, 2-oxoglutarate:O2 oxidoreductase (sulfite-forming) | O2 + 2-Oxoglutarate + Taurine => Aminoacetaldehyde + CO2 + Succinate + Sulfite | cytosol | 1.14.11.17 | paut:Pdca_37940 | -
Acetate Kinase (Ec:2.7.2.1) | ATP + Acetate <=> ADP + Acetylphosphate | cytosol | 2.7.2.1, 2.7.2.15 | achr:C2U31_11105 or lpf:lpl2188 | -
Acetyl-Coa:Phosphate Acetyltransferase | Phosphate + Acetyl-CoA <=> CoA + Acetylphosphate | cytosol | 2.3.1.8 | lpp:lpp2215 | -

Genes: amd:AMED_0106, lpc:LPC_2751, paut:Pdca_37940, achr:C2U31_11105, lpf:lpl2188, lpp:lpp2215